152 (SBRG/bigg_models): Glycine and Serine Metabolism
Organism: an organism or community that the file does not name
14 reactions and 14 genes.

- D-Serine + NADP+ <=> NADPH + H+ + 2-Aminomalonate semialdehyde in the cytosol. D-serine dehydrogenase, encoded by EKO11_2270.
- NADP+ + L-Serine <=> NADPH + H+ + 2-Aminomalonate semialdehyde in the cytosol. L-serine dehydrogenase (EC 1.1.1.276), encoded by EKO11_2270.
- (R)-Glycerate + ATP => D-Glycerate 2-phosphate + H+ + ADP in the cytosol. Glycerate kinase (EC 2.7.1.165, 2.7.1.31), encoded by EKO11_0595.
- N-Methyltryptophan + H2O + O2 => Hydrogen peroxide + L-Tryptophan + Formaldehyde in the cytosol. N-methyltryptophan oxidase (EC 1.5.3.2), encoded by EKO11_2774.
- 3-Phospho-D-glycerate + NAD+ => NADH + H+ + 3-Phosphohydroxypyruvate in the cytosol. Phosphoglycerate dehydrogenase (EC 1.1.1.95), encoded by EKO11_0819.
- L-Glutamate + 3-Phosphohydroxypyruvate => 2-Oxoglutarate + O-Phospho-L-serine in the cytosol. Phosphoserine transaminase (EC 2.6.1.52), encoded by EKO11_2923.
- H2O + O-Phospho-L-serine => L-Serine + Phosphate in the cytosol. Phosphoserine phosphatase (L-serine) (EC 3.1.3.3), encoded by EKO11_3926.
- 5,6,7,8-Tetrahydrofolate + L-Serine <=> 5,10-Methylenetetrahydrofolate + H2O + Glycine in the cytosol. Glycine hydroxymethyltransferase, reversible (EC 2.1.2.1), encoded by EKO11_1182.
- Acetyl-CoA + Glycine <=> L-2-Amino-3-oxobutanoate + CoA in the cytosol. Glycine C-acetyltransferase (EC 2.3.1.29, 2.3.1.37), encoded by EKO11_0103.
- L-Serine => Ammonium + Pyruvate in the cytosol. L-serine deaminase (EC 4.3.1.15, 4.3.1.17, 4.3.1.19), encoded by EKO11_0971 or EKO11_1959 or EKO11_0971 or EKO11_4641.
- H2O + O-Phospho-L-serine => Phosphate + L-Serine in the periplasm. Phospho-L-serine phosphatase (periplasmic) (EC 3.1.3.3), encoded by EKO11_4265.
- H2O + Sarcosine + O2 => Hydrogen peroxide + Formaldehyde + Glycine in the cytosol. Sarcosine oxidase (EC 1.5.3.1), encoded by EKO11_2774.
- D-Serine => Ammonium + Pyruvate in the cytosol. D-serine deaminase (EC 4.3.1.18), encoded by EKO11_1352.
- NAD+ + L-Threonine => H+ + L-2-Amino-3-oxobutanoate + NADH in the cytosol. L-threonine dehydrogenase (EC 1.1.1.103), encoded by EKO11_0104.

Genes: EKO11_2270, EKO11_1182, EKO11_0103, EKO11_0595, EKO11_2774, EKO11_0819, EKO11_2923, EKO11_3926, EKO11_4265, EKO11_1352, EKO11_0971, EKO11_1959, EKO11_4641, EKO11_0104